Tryptophan metabolism in Homo sapiens
Subsystem of Generic genome-scale metabolic model of Homo sapiens (vttresearch/Comp2GPR), a genome-scale metabolic model of Homo sapiens. It holds 62 reactions and 67 genes.
The model file names no subsystems; reactions are grouped by the subsystem or pathway that their identifiers have in BiGG, VMH, KEGG or MetaCyc, so a group may be only a fragment of its pathway.

1. Kynurenine-Oxoglutarate Transaminase (MAR02765), EC 2.6.1.7
   AKG + kynurenine -> 4-hydroxy-2-quinolinecarboxylic acid + glutamate + H2O  (mitochondria)
   Genes: AADAT or KYAT3
   Evidence: PMID 10756023

2. Kynurenine-Oxoglutarate Transaminase (MAR03048), EC 2.6.1.7
   3-hydroxy-L-kynurenine + AKG <-> glutamate + H2O + xanthurenate  (mitochondria)
   Genes: AADAT
   Evidence: PMID 10559215, 8908429

3. Alcohol Dehydrogenase (MAR02858), EC 1.1.1.1
   5-hydroxytryptophol + NADP+ <-> 5-hydroxyindoleacetaldehyde + H+ + NADPH  (mitochondria)
   Genes: ADHFE1
   Evidence: PMID 10336614

4. 5-Hydroxyindoleacetaldehyde:NAD+ Oxidoreductase, Mitochondrial (MAR00051), EC 1.2.1.88
   5-hydroxyindoleacetaldehyde + H2O + NAD+ -> 5-hydroxyindoleacetate + 2 H+ + NADH  (mitochondria)
   Genes: ALDH2 or ALDH1B1
   Evidence: PMID 11306106

5. Glutathione Transferase (MAR03124), EC 2.5.1.18
   3-hydroxykynurenine-O-beta-D-glucoside + GSH <-> glutathionyl-3-hydroxykynurenine glucoside + H2O  (mitochondria)
   Genes: MGST1 or GSTZ1 or GSTK1
   Evidence: PMID 10409626

6. L-Kynurenine,NADPH:oxygen oxidoreductase (3-hydroxylating) (MAR04220), EC 1.14.13.9
   3-hydroxy-L-kynurenine + H2O + NADP+ <-> H+ + kynurenine + NADPH + O2  (cytosol)
   Genes: KMO

7. kynurenine-oxoglutarate transaminase (AKG) (MAR04222), EC 2.6.1.7
   AKG + kynurenine -> 4-hydroxy-2-quinolinecarboxylic acid + glutamate + H2O  (cytosol)
   Genes: KYAT3 or KYAT1
   Evidence: PMID 10756023, 10756023

8. kynurenine-oxoglutarate transaminase (3-hydroxy-L-kynurenine) (MAR04246), EC 2.6.1.7
   3-hydroxy-L-kynurenine + AKG <-> glutamate + H2O + xanthurenate  (cytosol)
   Genes: AADAT or KYAT3 or KYAT1
   Evidence: PMID 10559215, 8908429

9. glutamic-oxaloacetic transaminase 1 like (MAR06722), EC 2.6.1.-
   3-hydroxykynurenine-O-beta-D-glucoside + AKG <-> glutamate + H2O + xanthurenate-8-O-beta-D-glucoside  (cytosol)
   Genes: GOT1L1
   Evidence: PMID 10409626

10. L-Kynurenine hydrolase (MAR04224), EC 3.7.1.3
   H2O + kynurenine -> alanine + anthranilate + H+  (cytosol)
   Genes: KYNU
   Evidence: PMID 12850267, 2243296, 2732805, 377059, 501446, 6027578, 6466295

11. 3-Hydroxy-L-kynurenine hydrolase (MAR04225), EC 3.7.1.3
   3-hydroxy-L-kynurenine + H2O -> 3-hydroxyanthranilate + alanine  (cytosol)
   Genes: KYNU

12. catalase (3-hydroxyanthranilate) (MAR04227), EC 1.11.1.6
   2 3-hydroxyanthranilate + 4 O2 -> cinnavalininate + 4 H+ + 2 H2O2 + 2 O2-  (cytosol)
   Genes: CAT

13. glutathione transferase (melatonin) (MAR03120), EC 2.5.1.18
   4 H+ + 3 melatonin + 4 O2- -> 3 formyl-N-acetyl-5-methoxykynurenamine + 2 H2O  (cytosol)
   Evidence: PMID 12044950

14. formyl-N-acetyl-5-methoxykynurenamine decarboxylation (MAR04551)
   2 formyl-N-acetyl-5-methoxykynurenamine + H2O2 -> CO2 + formate + H+ + 2 N-acetyl-5-methoxykynuramine  (cytosol)
   Evidence: PMID 12044950

15. 3-Hydroxyanthranilate:oxygen 3,4-oxidoreductase (decyclizing) (MAR04228), EC 1.13.11.6
   3-hydroxyanthranilate + O2 -> 2-amino-3-carboxymuconate semialdehyde + H+  (cytosol)
   Genes: HAAO
   Evidence: PMID 12007609

16. 2-Amino-3-carboxymuconate semialdehyde carboxy-lyase (MAR04231), EC 4.1.1.45
   2-amino-3-carboxymuconate semialdehyde + H+ -> 2-aminomuconate semialdehyde + CO2  (cytosol)
   Genes: ACMSD
   Evidence: PMID 12140278

17. 2-aminomuconate semialdehyde to picolinic acid conversion (MAR04232)
   2-aminomuconate semialdehyde <-> H+ + H2O + picolinic acid  (cytosol)
   Evidence: PMID 9291104

18. 2-Aminomuconate semialdehyde:NAD+ 6-oxidoreductase (MAR04233), EC 1.2.1.32
   2-aminomuconate semialdehyde + H2O + NAD+ -> 2-aminomuconate + 2 H+ + NADH  (cytosol)

19. 2-aminomuconate reduction (MAR04235), EC 1.5.1.-
   2-aminomuconate + H2O + NADPH -> 2-oxoadipate + NADP+ + NH3  (cytosol)

20. transport of 2-oxoadipate and AKG (cytosol to mitochondria) (MAR04237)
   2-oxoadipate [cytosol] + AKG [mitochondria] <-> 2-oxoadipate [mitochondria] + AKG [cytosol]
   Genes: SLC25A21
   Evidence: PMID 14598172

21. 3-hydroxy-L-kynurenine:2-oxoglutarate aminotransferase (MAR04244), EC 2.6.1.7
   3-hydroxy-L-kynurenine + AKG -> 4-(2-amino-3-hydroxyphenyl)-2,4-dioxobutanoate + glutamate  (cytosol)
   Genes: AADAT or KYAT3 or KYAT1
   Evidence: PMID 1017797

22. 2-amino-3-carboxymuconate semialdehyde to quinolinate conversion (MAR04250)
   2-amino-3-carboxymuconate semialdehyde -> H+ + H2O + quinolinate  (cytosol)

23. glutaryl-CoA:electron-transfer flavoprotein 2,3-oxidoreductase (decarboxylating) (MAR04243), EC 1.3.8.6
   FAD + glutaryl-CoA + H+ -> CO2 + crotonyl-CoA + FADH2  (mitochondria)
   Genes: GCDH
   Evidence: PMID 3081514

24. (S)-3-hydroxybutanoyl-CoA hydro-lyase (MAR03164), EC 4.2.1.17
   crotonyl-CoA + H2O -> (S)-3-hydroxybutyryl-CoA  (mitochondria)
   Genes: ECHS1
   Evidence: PMID 1735445, 8012501, 8188243, 13295248

25. (S)-3-Hydroxybutanoyl-CoA:NAD+ oxidoreductase (MAR03166), EC 1.1.1.35, 1.1.1.211
   (S)-3-hydroxybutyryl-CoA + NAD+ -> acetoacetyl-CoA + H+ + NADH  (mitochondria)
   Genes: HSD17B10 and HADHA and HADH
   Evidence: PMID 10231530, 10329704, 1651711, 1735445, 6773478, 7150615, 8188243, 8687463, 9553139, 8687463, 10231530

26. acetyl-CoA:acetyl-CoA C-acetyltransferase (MAR03885), EC 2.3.1.9
   acetoacetyl-CoA + CoA <-> 2 acetyl-CoA  (mitochondria)
   Genes: ACAT1
   Evidence: PMID 10064897, 10806397, 1121274, 11330060, 15733928, 1679347, 16927236, 17236799, 1735445, 1979337, 3194209, 6131897, 6378901, 7911016, 8241273, 3709573

27. 5-Hydroxy-L-tryptophan decarboxy-lyase (MAR04545), EC 4.1.1.28
   5-hydroxy-L-tryptophan + H+ -> CO2 + serotonin  (cytosol)
   Genes: DDC
   Evidence: PMID 11513473

28. acetyl-CoA:aralkylamine N-acetyltransferase (MAR04546), EC 2.3.1.87
   acetyl-CoA + serotonin -> CoA + H+ + N-acetyl-serotonin  (cytosol)
   Genes: AANAT

29. S-adenosyl-L-homocysteine:N-acetylserotonin O-methyltransferase (MAR04547), EC 2.1.1.4
   N-acetyl-serotonin + SAM -> H+ + melatonin + SAH  (cytosol)
   Genes: ASMT

30. tryptase (melatonin) (MAR03119), EC 3.4.21.59
   H2O + melatonin <-> 6-hydroxymelatonin + 2 H+  (cytosol)
   Evidence: PMID 12044950

31. melatonin,NADPH-hemoprotein reductase:oxygen oxidoreductase (MAR04548), EC 1.14.14.1
   6-hydroxymelatonin + H+ <-> hydroxide + melatonin  (cytosol)
   Genes: CYP1B1 or CYP1A1 or CYP1A2
   Evidence: PMID 12044950

32. melatonin:oxygen 2,3-dioxygenase (indole-decyclizing) (MAR04550), EC 1.13.11.52
   melatonin + O2 -> formyl-N-acetyl-5-methoxykynurenamine  (cytosol)
   Genes: IDO1 or IDO2
   Evidence: PMID 12044950, 12044950

33. unspecific monooxygenase (melatonin) (MAR08566), EC 1.14.14.1
   H+ + melatonin + NADPH + O2 -> 6-hydroxymelatonin + H2O + NADP+  (cytosol)
   Genes: CYP1B1 or CYP1A1 or CYP1A2 or CYP2C19

34. 6-hydroxy-1,2,3,4-tetrahydro-beta-carboline hydrolysis (MAR04554)
   6-hydroxy-1,2,3,4-tetrahydro-beta-carboline + H2O <-> formaldehyde + serotonin  (cytosol)
   Evidence: PMID 8891913

35. 1,2,3,4-tetrahydro-beta-carboline hydrolysis (MAR06712)
   1,2,3,4-tetrahydro-beta-carboline + H2O <-> formaldehyde + tryptamine  (cytosol)
   Evidence: PMID 8891913

36. S-Adenosyl-L-methionine:amine N-methyltransferase (MAR06711), EC 2.1.1.49
   SAM + tryptamine -> H+ + N-methyltryptamine + SAH  (cytosol)
   Genes: INMT

37. Tryptamine:oxygen oxidoreductase(deaminating) (MAR06713), EC 1.4.3.4, 1.4.3.22
   H2O + O2 + tryptamine -> H+ + H2O2 + indole-3-acetaldehyde + NH3  (cytosol)
   Genes: AOC1 or MAOB or MAOA

38. Indole-3-acetaldehyde:NAD+ oxidoreductase (MAR06714), EC 1.2.1.3
   H2O + indole-3-acetaldehyde + NAD+ -> 2 H+ + indoleacetate + NADH  (cytosol)
   Genes: ALDH3A2 or ALDH2 or ALDH1B1 or ALDH9A1 or ALDH7A1

39. S-adenosyl-L-methionine:(indol-3-yl)acetate O-methyltransferase (MAR06715), EC 2.1.1.6
   indoleacetate + SAM -> methyl-indole-3-acetate + SAH  (cytosol)
   Genes: COMT or LRRC51
   Evidence: PMID 8527006

40. S-Adenosyl-L-methionine:amine N-methyltransferase (MAR04555), EC 2.1.1.49
   SAM + serotonin -> H+ + N-methylserotonin + SAH  (cytosol)
   Genes: INMT

41. 5-hydroxytryptamine:oxygen 2,3-dioxygenase (indole-decyclizing) (MAR04557), EC 1.13.11.52
   O2 + serotonin -> formyl-5-hydroxykynurenamine  (cytosol)
   Genes: IDO1 or IDO2

42. 5-Hydroxytryptamine:oxygen oxidoreductase(deaminating)(flavin-containing) (MAR04558), EC 1.4.3.4
   H2O + O2 + serotonin -> 5-hydroxyindoleacetaldehyde + H+ + H2O2 + NH3  (cytosol)
   Genes: MAOB or MAOA

43. 5-Hydroxyindoleacetaldehyde:NAD+ oxidoreductase (MAR04559), EC 1.2.1.3
   5-hydroxyindoleacetaldehyde + H2O + NAD+ -> 5-hydroxyindoleacetate + 2 H+ + NADH  (cytosol)
   Genes: ALDH3A2 or ALDH2 or ALDH1B1 or ALDH9A1 or ALDH7A1
   Evidence: PMID 8155713, 8605195

44. S-Adenosyl-L-methionine:N-acetylserotonin O-methyltransferase (MAR04564), EC 2.1.1.4
   5-hydroxyindoleacetate + SAM -> 5-methoxyindoleacetate + H+ + SAH  (cytosol)
   Genes: ASMT

45. 5-hydroxyindoleacetaldehyde:oxygen oxidoreductase (MAR04560), EC 1.2.3.1
   5-hydroxyindoleacetaldehyde + H2O + O2 -> 5-hydroxyindoleacetate + H+ + H2O2  (cytosol)
   Genes: AOX1
   Evidence: PMID 11569919, 16143537

46. alcohol dehydrogenase (5-hydroxyindoleacetaldehyde) (MAR04561), EC 1.1.1.1
   5-hydroxyindoleacetaldehyde + H+ + NADPH <-> 5-hydroxytryptophol + NADP+  (cytosol)
   Genes: ADHFE1 or ADH6 or ADH1A or ADH7 or ADH1B or ADH5 or ADH4 or ADH1C
   Evidence: PMID 10336614, 10336614, 10336614

47. catechol O-methyltransferase (5-hydroxytryptophol) (MAR04563), EC 2.1.1.6
   5-hydroxytryptophol + SAM -> 5-methoxytryptophol + H+ + SAH  (cytosol)
   Genes: COMT or LRRC51
   Evidence: PMID 7743212, 11821057

48. 1-(1,2,3,4,5-pentahydroxypent... hydrolysis (MAR06708)
   1-(1,2,3,4,5-pentahydroxypent-1-yl)-1,2,3,4-tetrahydro-beta-carboline-3-carboxylate + H2O <-> mannose + tryptophan  (cytosol)
   Evidence: PMID 10493906

49. L-tryptophan:oxygen 2,3-oxidoreductase (decyclizing) (MAR04214), EC 1.13.11.11, 1.13.11.52
   O2 + tryptophan -> L-formylkynurenine  (cytosol)
   Genes: IDO1 or TDO2 or IDO2
   Evidence: PMID 10564724, 446865, 7514170

50. arylformamidase (L-formylkynurenine) (MAR04216), EC 3.5.1.49, 3.5.1.9
   H2O + L-formylkynurenine -> formate + H+ + kynurenine  (cytosol)
   Genes: AFMID

51. Formylkynurenine hydrolase (MAR04218), EC 3.7.1.3
   H2O + L-formylkynurenine -> alanine + formylanthranilate + H+  (cytosol)
   Genes: KYNU
   Evidence: PMID 11354681, 162555, 17334708, 1772066

52. N-Formylanthranilate amidohydrolase (MAR04219), EC 3.5.1.9
   formylanthranilate + H2O -> anthranilate + formate + H+  (cytosol)
   Genes: AFMID
   Evidence: PMID 4140137, 4190298

53. L-tryptophan decarboxy-lyase (MAR06707), EC 4.1.1.28
   H+ + tryptophan -> CO2 + tryptamine  (cytosol)
   Genes: DDC

54. 5-hydroxy-L-tryptophan:oxygen 2,3-dioxygenase (indole-decyclizing) (MAR06716), EC 1.13.11.52
   5-hydroxy-L-tryptophan + O2 -> 5-hydroxy-N-formylkynurenine  (cytosol)
   Genes: IDO1 or IDO2

55. Aryl-formylamine amidohydrolase (MAR06717), EC 3.5.1.9
   5-hydroxy-N-formylkynurenine + H2O -> 5-hydroxykynurenine + formate + H+  (cytosol)
   Genes: AFMID

56. 5-Hydroxykynurenamine decarboxy-lyase (MAR06718), EC 4.1.1.28
   5-hydroxykynurenine + H+ -> 5-hydroxykynurenamine + CO2  (cytosol)
   Genes: DDC

57. 5-Hydroxykynurenamine:oxygen oxidoreductase(deaminating)(flavin-containing) (MAR06719), EC 1.4.3.4
   5-hydroxykynurenamine + O2 -> 4,6-dihydroxyquinoline + H+ + H2O2 + NH3  (cytosol)
   Genes: MAOB or MAOA

58. 3-hydroxykynurenine-O-beta-D-glucoside reduction (MAR06721), EC 3.5.4.-
   3-hydroxykynurenine-O-beta-D-glucoside + NADH -> 4-(2-amino-3-hydroxyphenyl)-4-oxobutanoic acid-O-glucoside + NAD+ + NH3  (cytosol)
   Evidence: PMID 10409626

59. glutathione transferase (3-hydroxykynurenine-O-beta-D-glucoside) (MAR06723), EC 2.5.1.18
   3-hydroxykynurenine-O-beta-D-glucoside + GSH <-> glutathionyl-3-hydroxykynurenine glucoside + H2O  (cytosol)
   Genes: MGST1 or GSTO2 or GSTP1 or MGST2 or GSTZ1 or GSTT2B or GSTM1 or GSTM5 or GSTM3 or MGST3 or GSTO1 or HPGDS or GSTM4 or GSTA4 or GSTA3 or GSTA5 or GSTK1 or GSTM2 or GSTA1 or GSTA2
   Evidence: PMID 10409626

60. dopa decarboxylase (3-hydroxy-L-kynurenine) (MAR08091), EC 4.1.1.28
   3-hydroxy-L-kynurenine + H+ -> 3-hydroxykynurenamine + CO2  (cytosol)
   Genes: DDC

61. 3-Hydroxykynurenamine:oxygen oxidoreductase(deaminating)(flavin-containing) (MAR08092), EC 1.4.3.4
   3-hydroxykynurenamine + O2 -> 4,8-dihydroxyquinoline + H+ + H2O2 + NH3  (cytosol)
   Genes: MAOB or MAOA

62. Indole-3-acetaldehyde:NAD+ oxidoreductase (MAR08563), EC 1.2.1.4, 1.2.1.5
   H2O + indole-3-acetaldehyde + NAD+ -> 2 H+ + indoleacetate + NADH  (mitochondria)
   Genes: ALDH2 or ALDH1B1 or ALDH7A1

Genes: ALDH2, ALDH1B1, AADAT, KYAT3, ADHFE1, MGST1, GSTZ1, GSTK1, ECHS1, HSD17B10, HADHA, HADH, ACAT1, IDO1, TDO2, IDO2, AFMID, KYNU, KMO, KYAT1, CAT, HAAO, ACMSD, SLC25A21, GCDH, DDC, AANAT, ASMT, CYP1B1, CYP1A1, CYP1A2, INMT, MAOB, MAOA, ALDH3A2, ALDH9A1, ALDH7A1, AOX1, ADH6, ADH1A, ADH7, ADH1B, ADH5, ADH4, ADH1C, COMT, LRRC51, AOC1, GOT1L1, GSTO2, GSTP1, MGST2, GSTT2B, GSTM1, GSTM5, GSTM3, MGST3, GSTO1, HPGDS, GSTM4, GSTA4, GSTA3, GSTA5, GSTM2, GSTA1, GSTA2, CYP2C19